# Metabolic pathways - Shewanella yunxiaonensis (part 7 of 8)
KEGG pathway syk01100
Organism: Shewanella yunxiaonensis (Prokaryotes > Bacteria > other Gammaproteobacteria > Shewanella)
The steps and any description are KEGG's general ones. This genome's genes are matched to them by orthology.

Further reactions:
* 3-Methyl-2-oxobutanoic acid <=> L-Valine. L-Valine + Pyruvate <=> 3-Methyl-2-oxobutanoic acid + L-Alanine (R01215, EC 2.6.1.66). Catalysed by alanine-synthesizing transaminase: KDN34_08895.
* 3-Methyl-2-oxobutanoic acid <=> L-Valine. L-Valine + H2O + NAD+ <=> 3-Methyl-2-oxobutanoic acid + Ammonia + NADH + H+ (R01434, EC 1.4.1.9). Catalysed by leucine dehydrogenase: KDN34_08020.
* 3-Methyl-2-oxobutanoic acid <=> [Dihydrolipoyllysine-residue (2-methylpropanoyl)transferase] S-(2-methylpropanoyl)dihydrolipoyllysine. 3-Methyl-2-oxobutanoic acid + Enzyme N6-(lipoyl)lysine <=> [Dihydrolipoyllysine-residue (2-methylpropanoyl)transferase] S-(2-methylpropanoyl)dihydrolipoyllysine + CO2 (R01701, EC 1.2.4.4). Catalysed by 2-oxoisovalerate dehydrogenase E1 component subunit alpha: KDN34_08840; 2-oxoisovalerate dehydrogenase E1 component subunit beta: KDN34_08835.
* 2-Oxobutanoate <=> Propanoyl-CoA. 2-Oxobutanoate + CoA <=> Propanoyl-CoA + Formate (R06987, EC 2.3.1.54). Catalysed by formate C-acetyltransferase: pflB.
* 2-Oxobutanoate <=> 2-(alpha-Hydroxypropyl)thiamine diphosphate. 2-Oxobutanoate + Thiamin diphosphate <=> 2-(alpha-Hydroxypropyl)thiamine diphosphate + CO2 (R10996, EC 1.2.4.4). Catalysed by 2-oxoisovalerate dehydrogenase E1 component subunit alpha: KDN34_08840; 2-oxoisovalerate dehydrogenase E1 component subunit beta: KDN34_08835.
* 2-(alpha-Hydroxypropyl)thiamine diphosphate <=> Enzyme N6-(S-propyldihydrolipoyl)lysine. 2-(alpha-Hydroxypropyl)thiamine diphosphate + Enzyme N6-(lipoyl)lysine <=> Enzyme N6-(S-propyldihydrolipoyl)lysine + Thiamin diphosphate (R10997, EC 1.2.4.4). Catalysed by 2-oxoisovalerate dehydrogenase E1 component subunit alpha: KDN34_08840; 2-oxoisovalerate dehydrogenase E1 component subunit beta: KDN34_08835.
* (S)-3-Methyl-2-oxopentanoic acid <=> L-Isoleucine. L-Isoleucine + NAD+ + H2O <=> (S)-3-Methyl-2-oxopentanoic acid + Ammonia + NADH + H+ (R02196, EC 1.4.1.9). Catalysed by leucine dehydrogenase: KDN34_08020.
* (S)-3-Methyl-2-oxopentanoic acid <=> [Dihydrolipoyllysine-residue (2-methylpropanoyl)transferase] S-(2-methylbutanoyl)dihydrolipoyllysine. (S)-3-Methyl-2-oxopentanoic acid + Enzyme N6-(lipoyl)lysine <=> [Dihydrolipoyllysine-residue (2-methylpropanoyl)transferase] S-(2-methylbutanoyl)dihydrolipoyllysine + CO2 (R04225, EC 1.2.4.4). Catalysed by 2-oxoisovalerate dehydrogenase E1 component subunit alpha: KDN34_08840; 2-oxoisovalerate dehydrogenase E1 component subunit beta: KDN34_08835.
* (S)-2-Methylbutanoyl-CoA <=> [Dihydrolipoyllysine-residue (2-methylpropanoyl)transferase] S-(2-methylbutanoyl)dihydrolipoyllysine. (S)-2-Methylbutanoyl-CoA + Enzyme N6-(dihydrolipoyl)lysine <=> CoA + [Dihydrolipoyllysine-residue (2-methylpropanoyl)transferase] S-(2-methylbutanoyl)dihydrolipoyllysine (R03174, EC 2.3.1.168). Catalysed by 2-oxoisovalerate dehydrogenase E2 component (dihydrolipoyl transacylase): KDN34_08830.
* D-Fructose <=> D-Fructose 6-phosphate. ATP + D-Fructose <=> ADP + D-Fructose 6-phosphate (R00760, EC 2.7.1.4). Catalysed by fructokinase: mak (KDN34_05820), KDN34_13245.
* D-Fructose 1-phosphate <=> Glycerone phosphate. D-Fructose 1-phosphate <=> Glycerone phosphate + D-Glyceraldehyde (R02568, EC 4.1.2.13). Catalysed by fructose-bisphosphate aldolase, class II: fba.
* alpha-D-Glucose <=> beta-D-Glucose (R01602, EC 5.1.3.3). Catalysed by aldose 1-epimerase: KDN34_14820.
* alpha-D-Glucose 6-phosphate <=> alpha-D-Glucose. Protein N(pi)-phospho-L-histidine + D-Glucose <=> Protein histidine + alpha-D-Glucose 6-phosphate (R02738, EC 2.7.1.199). Catalysed by sugar PTS system EIIA component: crr (KDN34_08410); glucose PTS system EIICB or EIICBA component: KDN34_11650.
* CTP <=> CMP. CTP + H2O <=> CMP + Diphosphate (R00515, EC 3.6.1.9, 3.6.1.-). Catalysed by nucleoside triphosphate diphosphatase: mazG; nucleoside triphosphate pyrophosphatase: maf (KDN34_15500).
* CMP <=> Cytosine. CMP + H2O <=> Cytosine + D-Ribose 5-phosphate (R00510, EC 3.2.2.10). Catalysed by pyrimidine/purine-5'-nucleotide nucleosidase: KDN34_11445.
* CMP <=> Cytidine. CMP + H2O <=> Cytidine + Orthophosphate (R00511, EC 3.1.3.5, 3.1.3.-). Catalysed by 5'-nucleotidase: KDN34_10870; 5'-nucleotidase: KDN34_09910; 5'/3'-nucleotidase: surE; pyrimidine 5'-nucleotidase: yjjG (KDN34_16180).
* Cytidine <=> Uridine. Cytidine + H2O <=> Uridine + Ammonia (R01878, EC 3.5.4.5). Catalysed by cytidine deaminase: cdd (KDN34_09980).
* Cytidine <=> Cytosine. Cytidine + Orthophosphate <=> Cytosine + alpha-D-Ribose 1-phosphate (R02296, EC 2.4.2.2). Catalysed by purine/pyrimidine-nucleoside phosphorylase: KDN34_02600.
* CMP <=> Cytidine. ATP + Cytidine <=> ADP + CMP (R00513, EC 2.7.1.48). Catalysed by uridine kinase: udk (KDN34_09790).
* CMP <=> Cytidine. UTP + Cytidine <=> UDP + CMP (R00516). Catalysed by uridine kinase: udk.
* CMP <=> Cytidine. GTP + Cytidine <=> GDP + CMP (R00517, EC 2.7.1.48). Catalysed by uridine kinase: udk.
* CMP <=> Cytidine. dATP + Cytidine <=> dADP + CMP (R01548). Catalysed by uridine kinase: udk.
* CMP <=> Cytidine. dGTP + Cytidine <=> dGDP + CMP (R02091). Catalysed by uridine kinase: udk.
* CMP <=> Cytidine. dCTP + Cytidine <=> dCDP + CMP (R02371). Catalysed by uridine kinase: udk.
* CMP <=> Cytidine. dUTP + Cytidine <=> dUDP + CMP (R02372). Catalysed by uridine kinase: udk.
* CDP <=> CMP. ATP + CMP <=> ADP + CDP (R00512, EC 2.7.4.25). Catalysed by CMP/dCMP kinase: cmk (KDN34_08950).
* dCTP <=> dUTP. dCTP + H2O <=> dUTP + Ammonia (R02325, EC 3.5.4.13). Catalysed by dCTP deaminase: dcd (KDN34_09785).
* dUDP <=> dUMP. ATP + dUMP <=> ADP + dUDP (R02098, EC 2.7.4.9). Catalysed by dTMP kinase: KDN34_09770.
* dUTP <=> UTP. UTP + Formate <=> dUTP + CO2 + H2O (R11635, EC 1.1.98.6). Catalysed by ribonucleoside-triphosphate reductase (formate): nrdD.
* CTP <=> dCTP. CTP + Formate <=> dCTP + CO2 + H2O (R11636, EC 1.1.98.6). Catalysed by ribonucleoside-triphosphate reductase (formate): nrdD.
* L-Serine <=> D-Serine (R00589, EC 5.1.1.10). Catalysed by amino-acid racemase: KDN34_07250.
* L-Serine <=> Dehydroalanine. L-Serine <=> Dehydroalanine + H2O (R00590, EC 4.3.1.17). Catalysed by L-serine dehydratase: KDN34_06320.
* L-Serine <=> 5,10-Methylenetetrahydromethanopterin. L-Serine + 5,6,7,8-Tetrahydromethanopterin <=> 5,10-Methylenetetrahydromethanopterin + Glycine + H2O (R09099, EC 2.1.2.1). Catalysed by glycine hydroxymethyltransferase: KDN34_04670.
* N-Acetyl-D-glucosamine <=> N-Acetyl-alpha-D-glucosamine 1-phosphate. N-Acetyl-D-glucosamine + ATP <=> N-Acetyl-alpha-D-glucosamine 1-phosphate + ADP (R08968, EC 2.7.1.162, 2.7.1.-). Catalysed by N-acetylmuramate 1-kinase: KDN34_03810.
* Chitobiose <=> N-Acetyl-D-glucosamine. Chitobiose + H2O <=> 2 N-Acetyl-D-glucosamine (R00022, EC 3.2.1.52). Catalysed by beta-N-acetylhexosaminidase: nagZ (KDN34_06325).
* Uroporphyrinogen I <=> Coproporphyrinogen I. Uroporphyrinogen I <=> Coproporphyrinogen I + 4 CO2 (R04972, EC 4.1.1.37). Catalysed by uroporphyrinogen decarboxylase: hemE.
* Heme <=> Heme O. Heme + H2O + trans,trans-Farnesyl diphosphate <=> Heme O + Diphosphate (R07411, EC 2.5.1.141). Catalysed by heme o synthase: cyoE (KDN34_17260).
* Hydroxyproline <=> L-1-Pyrroline-3-hydroxy-5-carboxylate. Hydroxyproline + NAD+ <=> L-1-Pyrroline-3-hydroxy-5-carboxylate + NADH + H+ (R03291, EC 1.5.1.2). Catalysed by pyrroline-5-carboxylate reductase: KDN34_04305.
* Hydroxyproline <=> L-1-Pyrroline-3-hydroxy-5-carboxylate. Hydroxyproline + NADP+ <=> L-1-Pyrroline-3-hydroxy-5-carboxylate + NADPH + H+ (R03293, EC 1.5.1.2). Catalysed by pyrroline-5-carboxylate reductase: KDN34_04305.
* alpha-D-Ribose 1-phosphate <=> D-Ribose 5-phosphate (R01057, EC 5.4.2.2, 5.4.2.7). Catalysed by phosphoglucomutase: pgm; phosphopentomutase: KDN34_04080.
* UMP <=> UTP. UTP + H2O <=> UMP + Diphosphate (R00662, EC 3.6.1.9, 3.6.1.-). Catalysed by nucleoside triphosphate diphosphatase: mazG; nucleoside triphosphate pyrophosphatase: maf; UTP pyrophosphatase: KDN34_10355.
* UMP <=> Uridine. UMP + H2O <=> Uridine + Orthophosphate (R00963, EC 3.1.3.5, 3.1.3.-). Catalysed by 5'-nucleotidase: KDN34_10870; 5'-nucleotidase: KDN34_09910; 5'/3'-nucleotidase: surE; pyrimidine 5'-nucleotidase: yjjG.
* UMP <=> Uracil. UMP + Diphosphate <=> Uracil + 5-Phospho-alpha-D-ribose 1-diphosphate (R00966, EC 2.4.2.9). Catalysed by uracil phosphoribosyltransferase: upp (KDN34_09895).
* UMP <=> Uridine. UTP + Uridine <=> UDP + UMP (R00967). Catalysed by uridine kinase: udk.
* UMP <=> Uridine. GTP + Uridine <=> GDP + UMP (R00968, EC 2.7.1.48). Catalysed by uridine kinase: udk.
* UMP <=> Uridine. ITP + Uridine <=> IDP + UMP (R00970). Catalysed by uridine kinase: udk.
* UMP <=> Uridine. dGTP + Uridine <=> dGDP + UMP (R01880). Catalysed by uridine kinase: udk.
* UMP <=> Uridine. dTTP + Uridine <=> dTDP + UMP (R02097). Catalysed by uridine kinase: udk.
* UMP <=> Uridine. dCTP + Uridine <=> dCDP + UMP (R02327). Catalysed by uridine kinase: udk.
* UMP <=> Uridine. dUTP + Uridine <=> dUDP + UMP (R02332). Catalysed by uridine kinase: udk.
* UMP <=> Uracil. UMP + H2O <=> Uracil + D-Ribose 5-phosphate (R12955, EC 3.2.2.10). Catalysed by pyrimidine/purine-5'-nucleotide nucleosidase: KDN34_11445.
* Riboflavin <=> FMN. FMN + H2O <=> Riboflavin + Orthophosphate (R00548, EC 3.1.3.102). Catalysed by FMN hydrolase / 5-amino-6-(5-phospho-D-ribitylamino)uracil phosphatase: KDN34_01680.
* Thiamin diphosphate <=> Thiamin monophosphate. Thiamin diphosphate + H2O <=> Thiamin monophosphate + Orthophosphate (R00615, EC 3.6.1.-). Catalysed by ribosome biogenesis GTPase / thiamine phosphate phosphatase: rsgA.
* Thiamin diphosphate <=> Thiamin triphosphate. Thiamin diphosphate + ADP <=> Thiamin triphosphate + AMP (R11319, EC 2.7.4.3). Catalysed by adenylate kinase: adk.
* Inositol 1-phosphate <=> myo-Inositol. Inositol 1-phosphate + H2O <=> myo-Inositol + Orthophosphate (R01185, EC 3.1.3.25). Catalysed by myo-inositol-1(or 4)-monophosphatase: suhB.
* Menaquinone <=> Menaquinol. Menaquinone + H+ + NADH <=> Menaquinol + NAD+ (R02964, EC 1.6.5.2). Catalysed by NAD(P)H dehydrogenase (quinone): KDN34_11145.
* 2-Polyprenyl-6-methoxyphenol <=> 2-Polyprenyl-6-methoxy-1,4-benzoquinone. 2-Polyprenyl-6-methoxyphenol + Oxygen <=> 2-Polyprenyl-6-methoxy-1,4-benzoquinone + H2O (R08773, EC 1.14.13.-). Catalysed by 2-octaprenyl-6-methoxyphenol hydroxylase: ubiH.
* 2-Polyprenyl-6-methoxy-1,4-benzoquinone <=> 2-Polyprenyl-3-methyl-6-methoxy-1,4-benzoquinone. 2-Polyprenyl-6-methoxy-1,4-benzoquinone + S-Adenosyl-L-methionine <=> 2-Polyprenyl-3-methyl-6-methoxy-1,4-benzoquinone + S-Adenosyl-L-homocysteine (R08774). Catalysed by demethylmenaquinone methyltransferase / 2-methoxy-6-polyprenyl-1,4-benzoquinol methylase: ubiE.
* 2-Polyprenyl-3-methyl-6-methoxy-1,4-benzoquinone <=> 2-Polyprenyl-3-methyl-5-hydroxy-6-methoxy-1,4-benzoquinone. 2-Polyprenyl-3-methyl-6-methoxy-1,4-benzoquinone + Reduced acceptor + Oxygen <=> 2-Polyprenyl-3-methyl-5-hydroxy-6-methoxy-1,4-benzoquinone + Acceptor + H2O (R08775, EC 1.14.13.-). Catalysed by 3-demethoxyubiquinol 3-hydroxylase: KDN34_12505.
* Links Ubiquinol and Ubiquinone. 2 Ubiquinol + Oxygen + 4 H+ <=> 2 Ubiquinone + 2 H2O + 4 H+ (R11325, EC 7.1.1.7). Catalysed by cytochrome bd ubiquinol oxidase subunit I: KDN34_10790; cytochrome bd ubiquinol oxidase subunit II: cydB (KDN34_10785).
* Links Ubiquinol and Ubiquinone. 2 Ubiquinol + Oxygen + 8 H+ <=> 2 Ubiquinone + 2 H2O + 8 H+ (R11335, EC 7.1.1.3). Catalysed by cytochrome o ubiquinol oxidase subunit II: cyoA (KDN34_17280); cytochrome o ubiquinol oxidase subunit I: cyoB (KDN34_17275).
* meso-2,6-Diaminoheptanedioate <=> UDP-N-acetylmuramoyl-L-alanyl-gamma-D-glutamyl-meso-2,6-diaminopimelate. ATP + UDP-N-acetylmuramoyl-L-alanyl-D-glutamate + meso-2,6-Diaminoheptanedioate <=> ADP + Orthophosphate + UDP-N-acetylmuramoyl-L-alanyl-gamma-D-glutamyl-meso-2,6-diaminopimelate (R02788, EC 6.3.2.13). Catalysed by UDP-N-acetylmuramoyl-L-alanyl-D-glutamate--2,6-diaminopimelate ligase: murE (KDN34_01220).
* UDP-N-acetylmuramoyl-L-alanyl-gamma-D-glutamyl-meso-2,6-diaminopimelate <=> UDP-N-acetylmuramoyl-L-alanyl-D-glutamyl-6-carboxy-L-lysyl-D-alanyl-D-alanine. ATP + UDP-N-acetylmuramoyl-L-alanyl-gamma-D-glutamyl-meso-2,6-diaminopimelate + D-Alanyl-D-alanine <=> ADP + Orthophosphate + UDP-N-acetylmuramoyl-L-alanyl-D-glutamyl-6-carboxy-L-lysyl-D-alanyl-D-alanine (R04617, EC 6.3.2.10). Catalysed by UDP-N-acetylmuramoyl-tripeptide--D-alanyl-D-alanine ligase: murF (KDN34_01225).
* UDP-N-acetylmuramoyl-L-alanyl-D-glutamyl-6-carboxy-L-lysyl-D-alanyl-D-alanine <=> Undecaprenyl-diphospho-N-acetylmuramoyl-L-alanyl-D-glutamyl-meso-2,6-diaminopimeloyl-D-alanyl-D-alanine. UDP-N-acetylmuramoyl-L-alanyl-D-glutamyl-6-carboxy-L-lysyl-D-alanyl-D-alanine + di-trans,poly-cis-Undecaprenyl phosphate <=> UMP + Undecaprenyl-diphospho-N-acetylmuramoyl-L-alanyl-D-glutamyl-meso-2,6-diaminopimeloyl-D-alanyl-D-alanine (R05630, EC 2.7.8.13). Catalysed by phospho-N-acetylmuramoyl-pentapeptide-transferase: mraY (KDN34_01230).
* Undecaprenyl-diphospho-N-acetylmuramoyl-L-alanyl-D-glutamyl-meso-2,6-diaminopimeloyl-D-alanyl-D-alanine <=> Undecaprenyl-diphospho-N-acetylmuramoyl-(N-acetylglucosamine)-L-alanyl-D-glutamyl-meso-2,6-diaminopimeloyl-D-alanyl-D-alanine. Undecaprenyl-diphospho-N-acetylmuramoyl-L-alanyl-D-glutamyl-meso-2,6-diaminopimeloyl-D-alanyl-D-alanine + UDP-N-acetyl-alpha-D-glucosamine <=> Undecaprenyl-diphospho-N-acetylmuramoyl-(N-acetylglucosamine)-L-alanyl-D-glutamyl-meso-2,6-diaminopimeloyl-D-alanyl-D-alanine + UDP (R05032, EC 2.4.1.227). Catalysed by UDP-N-acetylglucosamine--N-acetylmuramyl-(pentapeptide) pyrophosphoryl-undecaprenol N-acetylglucosamine transferase: murG (KDN34_01245).
* UDP-glucose <=> D-Glucose 1-phosphate. UDP-glucose + H2O <=> UMP + D-Glucose 1-phosphate (R00287, EC 3.6.1.9). Catalysed by nucleoside triphosphate diphosphatase: mazG.
* Sucrose <=> D-Fructose. Sucrose + Amylose <=> D-Fructose + Amylose (R01823, EC 2.4.1.4). Catalysed by amylosucrase: KDN34_13240.
* O-Succinyl-L-homoserine <=> 2-Oxobutanoate. O-Succinyl-L-homoserine + H2O <=> 2-Oxobutanoate + Succinate + Ammonia (R00999, EC 2.5.1.48). Catalysed by cystathionine gamma-synthase: metB.
* O-Succinyl-L-homoserine <=> L-Homocysteine. O-Succinyl-L-homoserine + Hydrogen sulfide <=> L-Homocysteine + Succinate (R01288, EC 2.5.1.48). Catalysed by cystathionine gamma-synthase: metB.
* 3-Indoleacetonitrile <=> Indole-3-acetate. 3-Indoleacetonitrile + 2 H2O <=> Indole-3-acetate + Ammonia (R03093, EC 3.5.5.1). Catalysed by nitrilase: KDN34_13365.
* 3-Hydroxyanthranilate <=> Cinnavalininate. 2 3-Hydroxyanthranilate + 4 Oxygen <=> Cinnavalininate + 2 Superoxide + 2 Hydrogen peroxide + 2 H+ (R02670, EC 1.11.1.6). Catalysed by catalase: KDN34_13550.
* Nicotinate D-ribonucleotide <=> Nicotinate. Nicotinate D-ribonucleotide + Diphosphate + ADP + Orthophosphate <=> Nicotinate + 5-Phospho-alpha-D-ribose 1-diphosphate + ATP + H2O + H+ (R01724, EC 6.3.4.21). Catalysed by nicotinate phosphoribosyltransferase: pncB (KDN34_15315).
* Nicotinate <=> Nicotinamide. Nicotinamide + H2O <=> Nicotinate + Ammonia (R01268, EC 3.5.1.19). Catalysed by nicotinamidase/pyrazinamidase: KDN34_15320.
* Nicotinate D-ribonucleotide <=> Deamino-NAD+. Deamino-NAD+ + H2O <=> AMP + Nicotinate D-ribonucleotide (R03004, EC 3.6.1.9). Catalysed by nucleoside triphosphate diphosphatase: mazG.
* Nicotinate D-ribonucleotide <=> Nicotinate D-ribonucleoside. Nicotinate D-ribonucleotide + H2O <=> Nicotinate D-ribonucleoside + Orthophosphate (R03346, EC 3.1.3.5). Catalysed by 5'-nucleotidase: KDN34_10870; 5'-nucleotidase: KDN34_09910; 5'/3'-nucleotidase: surE.
* Nicotinate D-ribonucleoside <=> Nicotinate. Nicotinate D-ribonucleoside + Orthophosphate <=> Nicotinate + alpha-D-Ribose 1-phosphate + H+ (R02295, EC 2.4.2.1). Catalysed by purine-nucleoside phosphorylase: deoD.
* NAD+ <=> NADP+. ATP + NAD+ <=> ADP + NADP+ (R00104, EC 2.7.1.23). Catalysed by NAD+ kinase: nadK (KDN34_04750).
* NAD+ <=> Nicotinamide. NAD+ + Histone N6-acetyl-L-lysine + H2O <=> Nicotinamide + Histone-L-lysine + O-Acetyl-ADP-ribose + H+ (R10633, EC 2.3.1.286). Catalysed by NAD-dependent protein deacetylase/lipoamidase: cobB (KDN34_06490).
* NAD+ <=> Nicotinamide. NAD+ + Protein N6-acetyl-L-lysine + H2O <=> Nicotinamide + Protein lysine + O-Acetyl-ADP-ribose + H+ (R10634, EC 2.3.1.286). Catalysed by NAD-dependent protein deacetylase/lipoamidase: cobB.
* NAD+ <=> NADP+. NADPH + NAD+ + H+ <=> NADP+ + NADH + H+ (R13176, EC 7.1.1.1). Catalysed by proton-translocating NAD(P)+ transhydrogenase subunit alpha: KDN34_03300; proton-translocating NAD(P)+ transhydrogenase subunit beta: pntB (KDN34_03295).
* dGDP <=> dGTP. dGTP + Pyruvate <=> dGDP + Phosphoenolpyruvate (R01858, EC 2.7.1.40). Catalysed by pyruvate kinase: pyk.
* dGDP <=> dGMP. ATP + dGMP <=> ADP + dGDP (R02090, EC 2.7.4.8). Catalysed by guanylate kinase: gmk.
* dCDP <=> dCMP. ATP + dCMP <=> ADP + dCDP (R01665, EC 2.7.4.25). Catalysed by CMP/dCMP kinase: cmk.
* 4-Methyl-2-oxopentanoate <=> L-Leucine. L-Leucine + H2O + NAD+ <=> 4-Methyl-2-oxopentanoate + Ammonia + NADH + H+ (R01088, EC 1.4.1.9). Catalysed by leucine dehydrogenase: KDN34_08020.
* Links Enzyme N6-(lipoyl)lysine + 4-Methyl-2-oxopentanoate and [Dihydrolipoyllysine-residue (2-methylpropanoyl)transferase] S-(3-methylbutanoyl)dihydrolipoyllysine. 4-Methyl-2-oxopentanoate + Enzyme N6-(lipoyl)lysine <=> [Dihydrolipoyllysine-residue (2-methylpropanoyl)transferase] S-(3-methylbutanoyl)dihydrolipoyllysine + CO2 (R01702, EC 1.2.4.4). Catalysed by 2-oxoisovalerate dehydrogenase E1 component subunit alpha: KDN34_08840; 2-oxoisovalerate dehydrogenase E1 component subunit beta: KDN34_08835.
* L-Alanine <=> Pyruvate. L-Alanine + NAD+ + H2O <=> Pyruvate + Ammonia + NADH + H+ (R00396, EC 1.4.1.1). Catalysed by alanine dehydrogenase: ald (KDN34_08795).
* L-Alanine <=> D-Alanine (R00401, EC 5.1.1.1). Catalysed by alanine racemase: alr (KDN34_02245).
* Formate <=> CO2. Formate + NAD+ <=> H+ + CO2 + NADH (R00519, EC 1.17.1.9). Catalysed by formate dehydrogenase major subunit: KDN34_16780, KDN34_16800; formate dehydrogenase iron-sulfur subunit: fdh3B (KDN34_16775), fdh3B (KDN34_16795); formate dehydrogenase subunit gamma: KDN34_16770, KDN34_16790.
* L-Arginine <=> D-Arginine (R00567, EC 5.1.1.10). Catalysed by amino-acid racemase: KDN34_07250.
* Indole <=> L-Tryptophan. L-Serine + Indole <=> L-Tryptophan + H2O (R00674, EC 4.2.1.20). Catalysed by tryptophan synthase alpha chain: trpA; tryptophan synthase beta chain: trpB.
* Pyridoxal phosphate <=> Pyridoxamine phosphate. Pyridoxamine phosphate + H2O + Oxygen <=> Pyridoxal phosphate + Ammonia + Hydrogen peroxide (R00277, EC 1.4.3.5). Catalysed by pyridoxamine 5'-phosphate oxidase: pdxH.
* O-Phospho-L-serine <=> L-Cysteine. O-Phospho-L-serine + Hydrogen sulfide <=> L-Cysteine + Orthophosphate (R07274, EC 2.5.1.47). Catalysed by cysteine synthase: cysK.
* Thymine <=> Thymidine. Thymidine + Orthophosphate <=> Thymine + 2-Deoxy-D-ribose 1-phosphate (R01570, EC 2.4.2.2, 2.4.2.4). Catalysed by thymidine phosphorylase: deoA (KDN34_04075); purine/pyrimidine-nucleoside phosphorylase: KDN34_02600.
* Thymidine <=> dTMP. ATP + Thymidine <=> ADP + dTMP (R01567, EC 2.7.1.21). Catalysed by thymidine kinase: KDN34_04815.
* dTTP <=> dTMP. dTTP + H2O <=> dTMP + Diphosphate (R11323, EC 3.6.1.9, 3.6.1.-). Catalysed by nucleoside triphosphate diphosphatase: mazG; nucleoside triphosphate pyrophosphatase: maf.
* dTMP <=> Thymine. dTMP + H2O <=> Thymine + 2-Deoxy-D-ribose 1-phosphate (R12956, EC 3.2.2.10). Catalysed by pyrimidine/purine-5'-nucleotide nucleosidase: KDN34_11445.
* Thymidine <=> dTMP. dTMP + H2O <=> Thymidine + Orthophosphate (R01569, EC 3.1.3.5, 3.1.3.89, 3.1.3.-). Catalysed by 5'-nucleotidase: KDN34_10870; 5'-nucleotidase: KDN34_09910; 5'/3'-nucleotidase: surE; 5'-deoxynucleotidase: yfbR; pyrimidine 5'-nucleotidase: yjjG.
* 7,8-Diaminononanoate <=> 8-Amino-7-(carboxyamino)nonanoate. 7,8-Diaminononanoate + CO2 <=> 8-Amino-7-(carboxyamino)nonanoate (R12933, EC 6.3.3.3). Catalysed by dethiobiotin synthetase: bioD.
* 3-Hydroxypimeloyl-CoA <=> 3-Oxopimeloyl-CoA. 3-Hydroxypimeloyl-CoA + NAD+ <=> 3-Oxopimeloyl-CoA + NADH + H+ (R05305, EC 1.1.1.35). Catalysed by 3-hydroxyacyl-CoA dehydrogenase / enoyl-CoA hydratase / 3-hydroxybutyryl-CoA epimerase: fadJ; 3-hydroxyacyl-CoA dehydrogenase / enoyl-CoA hydratase / 3-hydroxybutyryl-CoA epimerase / enoyl-CoA isomerase: fadB.
* 3-Oxopimeloyl-CoA <=> Glutaryl-CoA. 3-Oxopimeloyl-CoA + CoA <=> Glutaryl-CoA + Acetyl-CoA (R05586, EC 2.3.1.16). Catalysed by acetyl-CoA acyltransferase: fadA, fadI.
* Biotin <=> Biotinyl-5'-AMP. ATP + Biotin <=> Diphosphate + Biotinyl-5'-AMP (R01074, EC 6.3.4.15). Catalysed by BirA family transcriptional regulator, biotin operon repressor / biotin---[acetyl-CoA-carboxylase] ligase: birA (KDN34_00855).
* Biotinyl-5'-AMP <=> Holo-[carboxylase]. Biotinyl-5'-AMP + Apo-[carboxylase] <=> AMP + Holo-[carboxylase] (R05145, EC 6.3.4.15). Catalysed by BirA family transcriptional regulator, biotin operon repressor / biotin---[acetyl-CoA-carboxylase] ligase: birA.
* HCO3- <=> CO2. HCO3- + H+ <=> CO2 + H2O (R10092, EC 4.2.1.1). Catalysed by carbonic anhydrase: can (KDN34_08390).
* Maltose <=> D-Glucose. Amylose + n D-Glucose <=> n Maltose (R05196, EC 2.4.1.25). Catalysed by 4-alpha-glucanotransferase: malQ.
* Tetrahydrobiopterin <=> 7,8-Dihydrobiopterin. Tetrahydrobiopterin + NADP+ <=> 7,8-Dihydrobiopterin + NADPH + H+ (R11765, EC 1.5.1.3). Catalysed by dihydrofolate reductase: KDN34_03765.
* O-Acetyl-L-serine <=> S-Sulfo-L-cysteine. O-Acetyl-L-serine + Thiosulfate <=> S-Sulfo-L-cysteine + Acetate (R03132, EC 2.5.1.144). Catalysed by S-sulfo-L-cysteine synthase (O-acetyl-L-serine-dependent): cysM (KDN34_17295).
* Reduced FMN <=> Prenylated FMNH2. Dimethylallyl phosphate + Reduced FMN <=> Prenylated FMNH2 + Orthophosphate (R11225, EC 2.5.1.129). Catalysed by flavin prenyltransferase: KDN34_03490.
* S-(Hydroxymethyl)glutathione <=> S-Formylglutathione. S-(Hydroxymethyl)glutathione + NAD+ <=> S-Formylglutathione + NADH + H+ (R06983, EC 1.1.1.284). Catalysed by S-(hydroxymethyl)glutathione dehydrogenase / alcohol dehydrogenase: KDN34_07975.
* S-Formylglutathione <=> Formate. S-Formylglutathione + H2O <=> Formate + Glutathione (R00527, EC 3.1.2.12). Catalysed by S-formylglutathione hydrolase: fghA (KDN34_07980).
* Molybdoenzyme molybdenum cofactor <=> Guanylyl molybdenum cofactor. Molybdoenzyme molybdenum cofactor + GTP <=> Guanylyl molybdenum cofactor + Diphosphate (R11581, EC 2.7.7.77). Catalysed by molybdenum cofactor guanylyltransferase: mobA (KDN34_16915).
* Molybdoenzyme molybdenum cofactor <=> Cytidylyl molybdenum cofactor. Molybdoenzyme molybdenum cofactor + CTP <=> Cytidylyl molybdenum cofactor + Diphosphate (R11582, EC 2.7.7.76). Catalysed by molybdenum cofactor cytidylyltransferase: KDN34_01830.
* Propanoate <=> Propanoyl-CoA. ATP + Propanoate + CoA <=> AMP + Diphosphate + Propanoyl-CoA (R00925, EC 6.2.1.1, 6.2.1.17). Catalysed by acetyl-CoA synthetase: acs; propionyl-CoA synthetase: KDN34_04970.
* Propanoate <=> Propanoyl phosphate. ATP + Propanoate <=> ADP + Propanoyl phosphate (R01353, EC 2.7.2.1). Catalysed by acetate kinase: KDN34_07050.
* myo-Inositol 4-phosphate <=> myo-Inositol. myo-Inositol 4-phosphate + H2O <=> myo-Inositol + Orthophosphate (R01186, EC 3.1.3.25). Catalysed by myo-inositol-1(or 4)-monophosphatase: suhB.
* Glycerone <=> Glycerol. Glycerol + NAD+ <=> Glycerone + NADH + H+ (R01034, EC 1.1.1.6). Catalysed by glycerol dehydrogenase: KDN34_01740.
* Agmatine <=> N-Carbamoylputrescine. Agmatine + H2O <=> N-Carbamoylputrescine + Ammonia (R01416, EC 3.5.3.12). Catalysed by agmatine deiminase: aguA (KDN34_07335).
* N-Carbamoylputrescine <=> Putrescine. N-Carbamoylputrescine + H2O <=> Putrescine + CO2 + Ammonia (R01152, EC 3.5.1.53). Catalysed by N-carbamoylputrescine amidase: aguB (KDN34_07340).
* 3,4-Dihydroxymandelaldehyde <=> 3,4-Dihydroxyphenylethyleneglycol. 3,4-Dihydroxyphenylethyleneglycol + NAD+ <=> 3,4-Dihydroxymandelaldehyde + NADH + H+ (R04880, EC 1.1.1.1). Catalysed by S-(hydroxymethyl)glutathione dehydrogenase / alcohol dehydrogenase: KDN34_07975; alcohol dehydrogenase: yiaY (KDN34_04155).
* L-Glutamate 5-semialdehyde <=> L-Glutamate. L-Glutamate 5-semialdehyde + NAD+ + H2O <=> L-Glutamate + NADH + H+ (R00245, EC 1.2.1.88). Catalysed by RHH-type transcriptional regulator, proline utilization regulon repressor / proline dehydrogenase / delta 1-pyrroline-5-carboxylate dehydrogenase: putA.
* 3'-Phosphoadenylyl sulfate <=> Adenylyl sulfate. 3'-Phosphoadenylyl sulfate + H2O <=> Adenylyl sulfate + Orthophosphate (R00508, EC 3.1.3.7). Catalysed by 3'(2'), 5'-bisphosphate nucleotidase: cysQ (KDN34_00765), cysQ (KDN34_05815).
* Parapyruvate <=> Pyruvate. Parapyruvate <=> 2 Pyruvate (R00008, EC 4.1.3.17). Catalysed by 4-hydroxy-4-methyl-2-oxoglutarate aldolase: KDN34_01875.
* Lactose <=> alpha-D-Glucose + D-Galactose. Lactose + H2O <=> alpha-D-Glucose + D-Galactose (R01678, EC 3.2.1.23). Catalysed by beta-galactosidase: KDN34_07485.
* sn-Glycerol 3-phosphate <=> Glycerone phosphate. sn-Glycerol 3-phosphate + NAD+ <=> Glycerone phosphate + NADH + H+ (R00842, EC 1.1.1.94). Catalysed by glycerol-3-phosphate dehydrogenase (NAD(P)+): gpsA (KDN34_00225).
* sn-Glycerol 3-phosphate <=> Glycerone phosphate. sn-Glycerol 3-phosphate + NADP+ <=> Glycerone phosphate + NADPH + H+ (R00844, EC 1.1.1.94). Catalysed by glycerol-3-phosphate dehydrogenase (NAD(P)+): gpsA.
* sn-Glycerol 3-phosphate <=> Glycerone phosphate. sn-Glycerol 3-phosphate + FAD <=> Glycerone phosphate + FADH2 (R00848, EC 1.1.5.3). Catalysed by glycerol-3-phosphate dehydrogenase: KDN34_13750.
* sn-Glycerol 3-phosphate <=> 1-Acyl-sn-glycerol 3-phosphate. Acyl phosphate + sn-Glycerol 3-phosphate <=> 1-Acyl-sn-glycerol 3-phosphate + Orthophosphate (R12241, EC 2.3.1.275). Catalysed by acyl phosphate:glycerol-3-phosphate acyltransferase: plsY (KDN34_12170).
* 1-Organyl-2-lyso-sn-glycero-3-phosphocholine <=> 1-Radyl-2-acyl-sn-glycero-3-phosphocholine. 1-Radyl-2-acyl-sn-glycero-3-phosphocholine + H2O <=> 1-Organyl-2-lyso-sn-glycero-3-phosphocholine + Carboxylate (R07387, EC 3.1.1.4). Catalysed by phospholipase A1/A2: KDN34_03325.
* 1,2-Diacyl-sn-glycerol <=> Phosphatidate. ATP + 1,2-Diacyl-sn-glycerol <=> ADP + Phosphatidate (R02240, EC 2.7.1.107). Catalysed by diacylglycerol kinase (ATP): KDN34_10100.
* CDP-diacylglycerol <=> Phosphatidylglycerophosphate. CDP-diacylglycerol + sn-Glycerol 3-phosphate <=> CMP + Phosphatidylglycerophosphate (R01801, EC 2.7.8.5). Catalysed by CDP-diacylglycerol---glycerol-3-phosphate 3-phosphatidyltransferase: pgsA (KDN34_08195).
* Phosphatidylglycerophosphate <=> Phosphatidylglycerol. Phosphatidylglycerophosphate + H2O <=> Phosphatidylglycerol + Orthophosphate (R02029, EC 3.1.3.27). Catalysed by phosphatidylglycerophosphatase A: KDN34_04710.
* D-Glucose 6-phosphate <=> D-Fructose 6-phosphate (R00771, EC 5.3.1.9). Catalysed by glucose-6-phosphate isomerase: pgi.
* Lactosylceramide <=> Glucosylceramide. Lactosylceramide + H2O <=> Glucosylceramide + D-Galactose (R03355, EC 3.2.1.23). Catalysed by beta-galactosidase: KDN34_07485.
* Glutathione <=> Cys-Gly. Glutathione + H2O <=> Cys-Gly + L-Glutamate (R00494, EC 3.4.19.13). Catalysed by gamma-glutamyltranspeptidase / glutathione hydrolase: ggt (KDN34_03130), ggt (KDN34_03715), ggt (KDN34_07465).
